Polyketide sugar unit biosynthesis in Parabacteroides distasonis (strain ATCC 8503 / DSM 20701 / NCTC 11152)
Subsystem of Path2Models BMID000000140276, a genome-scale metabolic model of Parabacteroides distasonis (strain ATCC 8503 / DSM 20701 / NCTC 11152). It holds 4 reactions and 13 genes.
The model assigns no subsystems; reactions are grouped by the KEGG pathway of their KEGG reaction, so a group may be only a fragment of its pathway. Arrows are two-way because the pipeline did not curate directions.

1. dTDP-6-deoxy-L-talose:NADP+ 4-oxidoreductase (MNXR19172_i), EC 1.1.1.133, 1.1.1.134
   H(+) + dTDP-4-dehydro-6-deoxy-L-mannose(2-) + NADPH <=> NADP(+) + dTDP-6-deoxy-beta-L-mannose  (intracellular)
   Genes: BDI_0573 or BDI_2511 or MetaCyc_GCNH_2505_MONOMER

2. dTDP-4-dehydro-6-deoxy-D-glucose 3,5-epimerase (MNXR20325_i), EC 5.1.3.13
   dTDP-4-dehydro-6-deoxy-L-mannose(2-) <=> dTDP-4-dehydro-6-deoxy-alpha-D-glucose  (intracellular)
   Genes: BDI_1833 or MetaCyc_GCNH_1828_MONOMER

3. dTDPglucose 4,6-hydro-lyase (MNXR5009_i), EC 4.2.1.46
   H2O + dTDP-4-dehydro-6-deoxy-alpha-D-glucose <=> dTDP-alpha-D-glucose  (intracellular)
   Genes: BDI_1050 or BDI_1834 or BDI_3616 or MetaCyc_GCNH_1829_MONOMER or MetaCyc_GCNH_3610_MONOMER or MetaCyc_GCNH_3823_MONOMER

4. dTTP:alpha-D-glucose-1-phosphate thymidylyltransferase (MNXR31449_i), EC 2.7.7.24, 2.7.7.33
   H(+) + diphosphate(3-) + dTDP-alpha-D-glucose <=> H(+) + dTTP(3-) + alpha-D-glucose 1-phosphate(2-)  (intracellular)
   Genes: BDI_0650 or MetaCyc_GCNH_650_MONOMER